One subsystem of AA6 (Toepfer-Lab/C7-maize-syncom), a genome-scale metabolic model of an organism or community that the file does not name: 3 reactions and 6 genes.
The model file names no subsystems; reactions are grouped by the subsystem or pathway that their identifiers have in BiGG, VMH, KEGG or MetaCyc, so a group may be only a fragment of its pathway.

1. Glutathione peridoxase, EC 1.11.1.9
   2 Reduced glutathione + Hydrogen peroxide => Oxidized glutathione + 2 H2O  (cytosol)
   Genes: WP_079217566.1 or WP_079218187.1 or WP_079218329.1
   Rhea 16833, 16834; KEGG R00274; MetaNetX MNXR100446

2. Glutathione hydralase (periplasmic), EC 3.4.19.13
   Reduced glutathione + H2O => Cys Gly + L-Glutamate  (cytosol)
   Genes: WP_079215437.1
   Rhea 28807, 28808; KEGG R00494; MetaNetX MNXR100136

3. 5-Oxoproline amidohydrolase (ATP-hydrolysing) (ir), EC 3.5.2.9
   5-Oxoproline + ATP + 2 H2O => ADP + L-Glutamate + H+ + Phosphate  (cytosol)
   Genes: WP_079218441.1 or WP_079218442.1
   Rhea 10348, 10349; KEGG R00251; MetaNetX MNXR138674

Genes: WP_079217566.1, WP_079218187.1, WP_079218329.1, WP_079215437.1, WP_079218441.1, WP_079218442.1

Subsystem: Glutathione metabolism